Pyrimidine metabolism in an organism or community that the file does not name
Subsystem of SRR9222281.asm1 (Gibbons-Lab/2021_microbiome_course_data), a genome-scale metabolic model of an organism or community that the file does not name. It holds 22 reactions and 10 genes.
The model file names no subsystems; reactions are grouped by the subsystem or pathway that their identifiers have in BiGG, VMH, KEGG or MetaCyc, so a group may be only a fragment of its pathway.

reaction | equation | compartment | EC | gene rule | PMID
DATP:uridine 5'-phosphotransferase | DATP + Uridine -> DADP + H+ + UMP | cytosol | 2.7.1.48 | k141_1497_1 | -
DCMP deaminase | DCMP + H2O + H+ -> DUMP + Ammonium | cytosol | 3.5.4.12 | k141_2259_2 | -
DCTP deaminase | CTP + H2O + H+ -> Ammonium + UTP | cytosol | 3.5.4.13 | k141_1428_46 | -
RNTR4_2 | Reduced FMN + UTP -> DUTP + FMN C17H19N4O9P + H2O | cytosol | - | k141_971_3 | -
DUTP:cytidine 5'-phosphotransferase | Cytidine + DUTP <-> CMP + DUDP + H+ | cytosol | 2.7.1.48 | k141_1497_1 | -
DUTP:uridine 5'-phosphotransferase | DUTP + Uridine -> DUDP + H+ + UMP | cytosol | 2.7.1.48 | k141_1497_1 | -
UTP:cytidine 5'-phosphotransferase | Cytidine + UTP -> CMP + H+ + UDP | cytosol | 2.7.1.48 | k141_1497_1 | -
UTP:uridine 5'-phosphotransferase | Uridine + UTP -> H+ + UDP + UMP | cytosol | 2.7.1.48 | k141_1497_1 | -
DGTP:uridine 5'-phosphotransferase | DGTP + Uridine -> DGDP + H+ + UMP | cytosol | 2.7.1.48 | k141_1497_1 | -
Dihydropyrimidinase | 5,6-dihydrouracil + H2O -> N-Carbamoyl-beta-alanine + H+ | cytosol | 3.5.2.2 | k141_1483_114 | -
Beta-ureidopropionase | N-Carbamoyl-beta-alanine + H2O + 2 H+ -> Beta-Alanine + CO2 + Ammonium | cytosol | 3.5.1.6 | k141_2233_1 | -
DTTP:uridine 5'-phosphotransferase | DTTP + Uridine -> DTDP + H+ + UMP | cytosol | 2.7.1.48 | k141_1497_1 | -
Pyrimidine-nucleoside phosphorylase (cytosine) | Cytosine + Alpha-D-Ribose 1-phosphate <-> Cytidine + Phosphate | cytosol | 2.4.2.2 | k141_1585_4 | -
DATP:cytidine 5'-phosphotransferase | Cytidine + DATP -> CMP + DADP + H+ | cytosol | 2.7.1.48 | k141_1497_1 | -
DCTP:cytidine 5'-phosphotransferase | Cytidine + DCTP -> CMP + DCDP + H+ | cytosol | 2.7.1.48 | k141_1497_1 | -
DGTP:cytidine 5'-phosphotransferase | Cytidine + DGTP -> CMP + DGDP + H+ | cytosol | 2.7.1.48 | k141_1497_1 | -
DTTP:cytidine 5'-phosphotransferase | Cytidine + DTTP -> CMP + DTDP + H+ | cytosol | 2.7.1.48 | k141_1497_1 | -
ITP:cytidine 5'-phosphotransferase | Cytidine + ITP -> CMP + H+ + IDP | cytosol | 2.7.1.48 | k141_1428_47 or k141_1497_1 | -
Pyruvate kinase(5) | H+ + IDP + Phosphoenolpyruvate -> ITP + Pyruvate | cytosol | 2.7.1.40 | k141_2288_247 or k141_2288_66 | -
Uridine kinase (ITP:Uridine) | ITP + Uridine -> H+ + IDP + UMP | cytosol | 2.7.1.48 | k141_1428_47 or k141_1497_1 | -
RNTR3_2 | CTP + Reduced FMN -> DCTP + FMN C17H19N4O9P + H2O | cytosol | - | k141_971_3 | -
DCTP:uridine 5'-phosphotransferase | DCTP + Uridine -> DCDP + H+ + UMP | cytosol | 2.7.1.48 | k141_1497_1 | -

Genes: k141_2233_1, k141_1497_1, k141_2259_2, k141_1428_46, k141_1483_114, k141_1428_47, k141_2288_247, k141_2288_66, k141_1585_4, k141_971_3